Retinol metabolism in Homo sapiens
Subsystem of MCF7_ecModel_deletions_AcCoA (SysBioChalmers/EnzymeConstrained_humanModels), a genome-scale metabolic model of Homo sapiens. It holds 64 reactions and 25 genes.

1. (arm) (arm_HMR_6632)
   NADP+ + retinol → pmet_HMR_6632  (endoplasmic reticulum)
   Genes: RDH11 or RDH10 or DHRS3

2. (arm) (arm_HMR_6633)
   NAD+ + retinol → pmet_HMR_6633  (endoplasmic reticulum)
   Genes: HSD17B6 or RDH5 or ADHFE1 or ADH5

3. (No1) (HMR_6642No1)
   H+ [endoplasmic reticulum] + NADPH [endoplasmic reticulum] + O2 [endoplasmic reticulum] + retinol [endoplasmic reticulum] + 1.17702e-05 prot_Q9NR63 [extracellular] → 4-hydroxyvitamin A1 [endoplasmic reticulum] + H2O [endoplasmic reticulum] + NADP+ [endoplasmic reticulum]
   Genes: CYP26B1

4. (No1) (HMR_6647No1)
   H2O [endoplasmic reticulum] + NAD+ [endoplasmic reticulum] + retinal [endoplasmic reticulum] + 0.00396825 prot_O94788 [extracellular] → H+ [endoplasmic reticulum] + NADH [endoplasmic reticulum] + retinoate [endoplasmic reticulum]
   Genes: ALDH1A2

5. (reversible) (HMR_6660_REV)
   retinoate → 9-cis-retinoate  (endoplasmic reticulum)

6. HMR_6660
   9-cis-retinoate → retinoate  (endoplasmic reticulum)

7. (arm) (arm_HMR_6658)
   H+ + NADPH + O2 + retinoate → pmet_HMR_6658  (endoplasmic reticulum)
   Genes: CYP2E1 or CYP2J2 or CYP1B1 or CYP2C8 or CYP1A1 or CYP4B1 or CYP2S1 or CYP4F11

8. (No1) (HMR_6701No1)
   H+ [endoplasmic reticulum] + NADPH [endoplasmic reticulum] + O2 [endoplasmic reticulum] + retinoate [endoplasmic reticulum] + 1.17702e-05 prot_O43174 [extracellular] → 4-hydroxy-all-trans-retinoate [endoplasmic reticulum] + H2O [endoplasmic reticulum] + NADP+ [endoplasmic reticulum]
   Genes: CYP26A1

9. (No1) (HMR_6703No1)
   4-hydroxy-all-trans-retinoate [endoplasmic reticulum] + NADPH [endoplasmic reticulum] + O2 [endoplasmic reticulum] + 1.17702e-05 prot_Q9NR63 [extracellular] → 4-oxo-all-trans-retinoate [endoplasmic reticulum] + H+ [endoplasmic reticulum] + H2O [endoplasmic reticulum] + NADP+ [endoplasmic reticulum]
   Genes: CYP26B1

10. (reversible) (No1) (HMR_6674_REVNo1)
   H+ [endoplasmic reticulum] + NADH [endoplasmic reticulum] + retinoate [endoplasmic reticulum] + 0.00396825 prot_O94788 [extracellular] → 13-cis-retinal [endoplasmic reticulum] + H2O [endoplasmic reticulum] + NAD+ [endoplasmic reticulum]
   Genes: ALDH1A2

11. (No1) (HMR_6674No1)
   13-cis-retinal [endoplasmic reticulum] + H2O [endoplasmic reticulum] + NAD+ [endoplasmic reticulum] + 8.41751e-05 prot_O94788 [extracellular] → H+ [endoplasmic reticulum] + NADH [endoplasmic reticulum] + retinoate [endoplasmic reticulum]
   Genes: ALDH1A2

12. (No1) (HMR_6676No1)
   13-cis-retinal [endoplasmic reticulum] + H2O [endoplasmic reticulum] + NAD+ [endoplasmic reticulum] + 8.41751e-05 prot_O94788 [extracellular] → 13-cis-retinoate [endoplasmic reticulum] + H+ [endoplasmic reticulum] + NADH [endoplasmic reticulum]
   Genes: ALDH1A2

13. (No1) (HMR_6682No1)
   13-cis-retinoate [endoplasmic reticulum] + NADPH [endoplasmic reticulum] + O2 [endoplasmic reticulum] + 1.17702e-05 prot_Q9NR63 [extracellular] → 4-oxo-13-cis-retinoate [endoplasmic reticulum] + H+ [endoplasmic reticulum] + H2O [endoplasmic reticulum] + NADP+ [endoplasmic reticulum]
   Genes: CYP26B1

14. (reversible) (No1) (HMR_6676_REVNo1)
   13-cis-retinoate [endoplasmic reticulum] + H+ [endoplasmic reticulum] + NADH [endoplasmic reticulum] + 0.00396825 prot_O94788 [extracellular] → 13-cis-retinal [endoplasmic reticulum] + H2O [endoplasmic reticulum] + NAD+ [endoplasmic reticulum]
   Genes: ALDH1A2

15. (No1) (HMR_6678No1)
   13-cis-retinal [endoplasmic reticulum] + H+ [endoplasmic reticulum] + NADPH [endoplasmic reticulum] + O2 [endoplasmic reticulum] + 1.17702e-05 prot_O43174 [extracellular] → 4-OH-13-cis-retinal [endoplasmic reticulum] + H2O [endoplasmic reticulum] + NADP+ [endoplasmic reticulum]
   Genes: CYP26A1

16. (No1) (HMR_6665No1)
   9-cis-retinoate [endoplasmic reticulum] + NADPH [endoplasmic reticulum] + O2 [endoplasmic reticulum] + 1.17702e-05 prot_Q9NR63 [extracellular] → 4-oxo-9-cis-retinoate [endoplasmic reticulum] + H+ [endoplasmic reticulum] + H2O [endoplasmic reticulum] + NADP+ [endoplasmic reticulum]
   Genes: CYP26B1

17. (arm) (arm_HMR_6669)
   4-oxo-9-cis-retinoate + UDP-glucuronate → pmet_HMR_6669  (endoplasmic reticulum)
   Genes: UGT2B15 or UGT2B17

18. (reversible) (No1) (HMR_6652_REVNo1)
   9-cis-retinoate [endoplasmic reticulum] + H+ [endoplasmic reticulum] + NADH [endoplasmic reticulum] + 0.00396825 prot_O94788 [extracellular] → 9-cis-retinal [endoplasmic reticulum] + H2O [endoplasmic reticulum] + NAD+ [endoplasmic reticulum]
   Genes: ALDH1A2

19. (No1) (HMR_6652No1)
   9-cis-retinal [endoplasmic reticulum] + H2O [endoplasmic reticulum] + NAD+ [endoplasmic reticulum] + 8.41751e-05 prot_O94788 [extracellular] → 9-cis-retinoate [endoplasmic reticulum] + H+ [endoplasmic reticulum] + NADH [endoplasmic reticulum]
   Genes: ALDH1A2

20. (No1) (HMR_6654No1)
   9-cis-retinal [endoplasmic reticulum] + H+ [endoplasmic reticulum] + NADPH [endoplasmic reticulum] + O2 [endoplasmic reticulum] + 2.17865e-05 prot_P05177 [extracellular] → 4-OH-9-cis-retinal [endoplasmic reticulum] + H2O [endoplasmic reticulum] + NADP+ [endoplasmic reticulum]
   Genes: CYP1A2

21. (No1) (HMR_6656No1)
   4-OH-9-cis-retinal [endoplasmic reticulum] + NADPH [endoplasmic reticulum] + O2 [endoplasmic reticulum] + 2.17865e-05 prot_P05177 [extracellular] → 4-oxo-9-cis-retinal [endoplasmic reticulum] + H+ [endoplasmic reticulum] + H2O [endoplasmic reticulum] + NADP+ [endoplasmic reticulum]
   Genes: CYP1A2

22. (No1) (HMR_6649No1)
   H+ [endoplasmic reticulum] + NADPH [endoplasmic reticulum] + O2 [endoplasmic reticulum] + retinal [endoplasmic reticulum] + 2.17865e-05 prot_P05177 [extracellular] → 4-OH-retinal [endoplasmic reticulum] + H2O [endoplasmic reticulum] + NADP+ [endoplasmic reticulum]
   Genes: CYP1A2

23. (reversible) (arm) (arm_HMR_6644_REV)
   9-cis-retinol + NAD+ → pmet_HMR_6644_REV  (cytosol)
   Genes: HSD17B6 or RDH5 or RDH16 or DHRS4L2

24. (reversible) (arm) (arm_HMR_6668_REV)
   4-oxo-9-cis-retinoyl-beta-glucuronide + UDP → pmet_HMR_6668_REV  (cytosol)
   Genes: UGT2B15 or UGT2B17

25. HMR_6651
   retinal → 11-cis-retinal  (cytosol)
   Genes: RBP2 or RBP1

26. (arm) (arm_HMR_6638)
   11-cis-retinal + H+ + NADH → pmet_HMR_6638  (cytosol)
   Genes: HSD17B6 or RDH5 or RDH16 or DHRS4L2

27. (arm) (arm_HMR_8709)
   11-cis-retinal + H+ + NADPH → pmet_HMR_8709  (cytosol)
   Genes: HSD17B6 or RDH5 or RDH16 or DHRS4L2

28. HMR_6659
   9-cis-retinoate → retinoate  (cytosol)
   Genes: CYP2E1 or CYP2J2 or CYP1B1 or CYP2C8 or CYP1A1 or CYP4B1 or CYP2S1 or CYP4F11

29. HMR_8698
   H+ + NADPH + retinoate → H2O + NADP+ + retinal  (cytosol)

30. (reversible) (HMR_6672_REV)
   retinal → 13-cis-retinal  (cytosol)
   Genes: UGT2B15 or UGT2B17

31. HMR 6672 (HMR_6672)
   13-cis-retinal → retinal  (cytosol)
   Genes: UGT2B15 or UGT2B17

32. (reversible) (HMR_6690_REV)
   PE-LD pool + retinal → APE + H+ + H2O  (cytosol)

33. HMR_6690
   APE + H+ + H2O → PE-LD pool + retinal  (cytosol)

34. (reversible) (HMR_6691_REV)
   APE + H+ + retinal → A2PE-H2 + H2O  (cytosol)

35. HMR_6691
   A2PE-H2 + H2O → APE + H+ + retinal  (cytosol)

36. (reversible) (HMR_8698_REV)
   H2O + NADP+ + retinal → H+ + NADPH + retinoate  (cytosol)

37. (reversible) (HMR_6659_REV)
   retinoate → 9-cis-retinoate  (cytosol)
   Genes: HSD17B6 or RDH5 or RDH16 or DHRS4L2

38. (No1) (HMR_6664No1)
   9-cis-retinoate [cytosol] + NADPH [cytosol] + O2 [cytosol] + 1.17702e-05 prot_Q9NR63 [extracellular] → 4-oxo-9-cis-retinoate [cytosol] + H+ [cytosol] + H2O [cytosol] + NADP+ [cytosol]
   Genes: CYP26B1

39. (arm) (arm_HMR_6668)
   4-oxo-9-cis-retinoate + UDP-glucuronate → pmet_HMR_6668  (cytosol)
   Genes: UGT2B15 or UGT2B17

40. (arm) (arm_HMR_6657)
   H+ + NADPH + O2 + retinoate → pmet_HMR_6657  (cytosol)
   Genes: CYP2E1 or CYP2J2 or CYP1B1 or CYP2C8 or CYP1A1 or CYP4B1 or CYP2S1 or CYP4F11

41. (No1) (HMR_6700No1)
   H+ [cytosol] + NADPH [cytosol] + O2 [cytosol] + retinoate [cytosol] + 1.17702e-05 prot_O43174 [extracellular] → 4-hydroxy-all-trans-retinoate [cytosol] + H2O [cytosol] + NADP+ [cytosol]
   Genes: CYP26A1

42. (No1) (HMR_6702No1)
   4-hydroxy-all-trans-retinoate [cytosol] + NADPH [cytosol] + O2 [cytosol] + 1.17702e-05 prot_Q9NR63 [extracellular] → 4-oxo-all-trans-retinoate [cytosol] + H+ [cytosol] + H2O [cytosol] + NADP+ [cytosol]
   Genes: CYP26B1

43. (reversible) (HMR_8702_REV)
   retinal → 9-cis-retinal  (cytosol)

44. HMR_8702
   9-cis-retinal → retinal  (cytosol)

45. (No1) (HMR_6648No1)
   H+ [cytosol] + NADPH [cytosol] + O2 [cytosol] + retinal [cytosol] + 2.17865e-05 prot_P05177 [extracellular] → 4-OH-retinal [cytosol] + H2O [cytosol] + NADP+ [cytosol]
   Genes: CYP1A2

46. (arm) (arm_HMR_6644)
   9-cis-retinal + H+ + NADH → pmet_HMR_6644  (cytosol)
   Genes: HSD17B6 or RDH5 or RDH16 or DHRS4L2

47. (No1) (HMR_6653No1)
   9-cis-retinal [cytosol] + H+ [cytosol] + NADPH [cytosol] + O2 [cytosol] + 2.17865e-05 prot_P05177 [extracellular] → 4-OH-9-cis-retinal [cytosol] + H2O [cytosol] + NADP+ [cytosol]
   Genes: CYP1A2

48. (No1) (HMR_6655No1)
   4-OH-9-cis-retinal [cytosol] + NADPH [cytosol] + O2 [cytosol] + 2.17865e-05 prot_P05177 [extracellular] → 4-oxo-9-cis-retinal [cytosol] + H+ [cytosol] + H2O [cytosol] + NADP+ [cytosol]
   Genes: CYP1A2

49. HMR_6692
   A2PE-H2 + FAD → A2PE + FADH2  (cytosol)

50. HMR_6693
   A2PE + H2O → N-retinylidene-N-retinylethanolamine + phosphatidate-LD-PE pool  (cytosol)

51. (reversible) (HMR_6693_REV)
   N-retinylidene-N-retinylethanolamine + phosphatidate-LD-PE pool → A2PE + H2O  (cytosol)

52. (reversible) (HMR_6692_REV)
   A2PE + FADH2 → A2PE-H2 + FAD  (cytosol)

53. (No1) (HMR_6675No1)
   13-cis-retinal [cytosol] + H2O [cytosol] + NAD+ [cytosol] + 8.41751e-05 prot_O94788 [extracellular] → 13-cis-retinoate [cytosol] + H+ [cytosol] + NADH [cytosol]
   Genes: ALDH1A2

54. (No1) (HMR_6687No1)
   13-cis-retinoate [cytosol] + H+ [cytosol] + NADPH [cytosol] + O2 [cytosol] + 1.17702e-05 prot_Q9NR63 [extracellular] → 5,8-epoxy-13-cis-retinoate [cytosol] + H2O [cytosol] + NADP+ [cytosol]
   Genes: CYP26B1

55. (reversible) (No1) (HMR_6675_REVNo1)
   13-cis-retinoate [cytosol] + H+ [cytosol] + NADH [cytosol] + 0.00396825 prot_O94788 [extracellular] → 13-cis-retinal [cytosol] + H2O [cytosol] + NAD+ [cytosol]
   Genes: ALDH1A2

56. (No1) (HMR_6677No1)
   13-cis-retinal [cytosol] + H+ [cytosol] + NADPH [cytosol] + O2 [cytosol] + 1.17702e-05 prot_O43174 [extracellular] → 4-OH-13-cis-retinal [cytosol] + H2O [cytosol] + NADP+ [cytosol]
   Genes: CYP26A1

57. HMR_8711
   11-cis-retinol → retinol  (cytosol)
   Genes: HSD17B6 or RDH5 or RDH16 or DHRS4L2

58. (reversible) (HMR_8711_REV)
   retinol → 11-cis-retinol  (cytosol)
   Genes: HSD17B6 or RDH5 or RDH16 or DHRS4L2

59. (reversible) (arm) (arm_HMR_6638_REV)
   11-cis-retinol + NAD+ → pmet_HMR_6638_REV  (cytosol)
   Genes: HSD17B6 or RDH5 or RDH16 or DHRS4L2

60. (reversible) (arm) (arm_HMR_8709_REV)
   11-cis-retinol + NADP+ → pmet_HMR_8709_REV  (cytosol)
   Genes: HSD17B6 or RDH5 or RDH16 or DHRS4L2

61. (arm) (arm_HMR_6630)
   NADP+ + retinol → pmet_HMR_6630  (cytosol)
   Genes: RDH11 or RDH10 or DHRS3

62. (arm) (arm_HMR_6631)
   NAD+ + retinol → pmet_HMR_6631  (cytosol)
   Genes: HSD17B6 or RDH5 or ADHFE1 or ADH5

63. (No1) (HMR_6634No1)
   NADPH [cytosol] + O2 [cytosol] + retinol [cytosol] + 1.17702e-05 prot_O43174 [extracellular] → 4-oxoretinol [cytosol] + H+ [cytosol] + H2O [cytosol] + NADP+ [cytosol]
   Genes: CYP26A1

64. (No1) (HMR_6641No1)
   H+ [cytosol] + NADPH [cytosol] + O2 [cytosol] + retinol [cytosol] + 1.17702e-05 prot_Q9NR63 [extracellular] → 4-hydroxyvitamin A1 [cytosol] + H2O [cytosol] + NADP+ [cytosol]
   Genes: CYP26B1

Genes: RBP2, RBP1, CYP2E1, CYP2J2, CYP1B1, CYP2C8, CYP1A1, CYP4B1, CYP2S1, CYP4F11, UGT2B15, UGT2B17, HSD17B6, RDH5, RDH16, DHRS4L2, RDH11, RDH10, DHRS3, ADHFE1, ADH5, CYP26A1, CYP26B1, ALDH1A2, CYP1A2